blankName (saracardoso/Metabolic_Models): Histidine metabolism
Organism: Homo sapiens
15 reactions and 45 genes.

- 5-formiminotetrahydrofolate + glutamate -> H+ + N-formimino-L-glutamate + THF in the cytosol. MAR04658 (EC 2.1.2.5), encoded by FTCD. PMID 10773664, 13672973, 14697341, 15272307, 7050870, 9677387. Closed in the default model.
- 4-aminobutyrate + ATP + histidine -> AMP + H+ + homocarnosine + PPi in the cytosol. Formation of homocarnosine (EC 6.3.2.11), encoded by CARNS1. PMID 448355, 487087. Closed in the default model.
- H2O + homocarnosine -> 4-aminobutyrate + histidine in the cytosol. Hydrolysis of homocarnosine (EC 3.4.13.18, 3.4.13.20), encoded by CNDP2 or CNDP1. PMID 2334521, 4026801. Closed in the default model.
- H+ + histidine -> CO2 + histamine in the cytosol. MAR04428 (EC 4.1.1.22, 4.1.1.28), encoded by DDC or HDC. PMID 11513473, 6778871.
- histamine + SAM -> H+ + N-methylhistamine + SAH in the cytosol. MAR04429 (EC 2.1.1.8), encoded by HNMT.
- H2O + N-methylhistamine + O2 -> H+ + H2O2 + methylimidazole-acetaldehyde + NH3 in the cytosol. MAR04430 (EC 1.4.3.4), encoded by AOC1 or MAOB or AOC3 or AOC2 or MAOA.
- H2O + methylimidazole-acetaldehyde + NAD+ -> 2 H+ + methylimidazoleacetic acid + NADH in the cytosol. MAR04431 (EC 1.2.1.5), encoded by ALDH3B1 or ALDH3A1 or ALDH3B2 or ALDH1A3.
- H2O + histamine + O2 -> H+ + H2O2 + imidazole-4-acetaldehyde + NH3 in the cytosol. MAR08783 (EC 1.4.3.6, 1.4.3.21, 1.4.3.22), encoded by AOC1 or AOC3 or AOC2.
- H2O + imidazole-4-acetaldehyde + NAD+ -> 2 H+ + imidazole-4-acetate + NADH in the cytosol. MAR08784 (EC 1.2.1.3), encoded by ALDH3A2 or ALDH2 or ALDH1B1 or ALDH9A1 or ALDH7A1.
- histidine -> H+ + NH3 + urocanate in the cytosol. MAR04437 (EC 4.3.1.3), encoded by HAL. PMID 9432011. Closed in the default model.
- H2O + urocanate -> 4-imidazolone-5-propanoate in the cytosol. MAR04712 (EC 4.2.1.49), encoded by UROC1. PMID 14702039.
- 4-imidazolone-5-propanoate + H2O -> H+ + N-formimino-L-glutamate in the cytosol. MAR04660 (EC 3.5.2.7), encoded by AMDHD1. PMID 13739526, 13914653.
- histidine + SAM <-> H+ + SAH + 3-Methylhistidine in the cytosol. Formation of Methyl-Histidine (EC 2.1.1.-), no gene assigned. PMID 21962087.
- acetyl-CoA + S-[2-carboxy-1-(1H-imidazol-4-yl)ethyl]-L-cysteine -> CoA + H+ + N-acetyl-S-[2-carboxy-1-(1H-imidazol-4-yl)ethyl]-L-cysteine in the cytosol. MAR05338 (EC 2.3.1.199), encoded by ELOVL5 or ELOVL1 or ELOVL4 or ELOVL3 or ELOVL7 or ELOVL6 or ELOVL2. PMID 8898873, 11669511. Closed in the default model.
- H2O + N-acetyl-S-[2-carboxy-1-(1H-imidazol-4-yl)ethyl]-L-cysteine -> acetate + S-[2-carboxy-1-(1H-imidazol-4-yl)ethyl]-L-cysteine in the cytosol. MAR05339 (EC 3.5.1.-), encoded by SIRT2 or SIRT6 or ACER3 or SIRT1 or SIRT5 or OARD1 or ACY3 or MACROD1 or NAAA or SIRT3 or NTAQ1 or NTAN1 or MACROD2 or SIRT7. PMID 11669511, 8898873. Closed in the default model.

Genes: CARNS1, CNDP2, CNDP1, DDC, HDC, HNMT, AOC1, MAOB, AOC3, AOC2, MAOA, ALDH3B1, ALDH3A1, ALDH3B2, ALDH1A3, HAL, FTCD, AMDHD1, UROC1, ELOVL5, ELOVL1, ELOVL4, ELOVL3, ELOVL7, ELOVL6, ELOVL2, SIRT2, SIRT6, ACER3, SIRT1, SIRT5, OARD1, ACY3, MACROD1, NAAA, SIRT3, NTAQ1, NTAN1, MACROD2, SIRT7, ALDH3A2, ALDH2, ALDH1B1, ALDH9A1, ALDH7A1